One subsystem of AGORA2 Salmonella enterica subsp enterica serovar Agona str 69 H 06, a genome-scale metabolic model of Salmonella enterica subsp enterica serovar Agona str 69 H 06, version 2.01: 13 reactions and 35 genes.

1. 2-Hydroxy-3-oxoadipate glyoxylate-lyase (carboxylating)
   2-Hydroxy-3-oxoadipate + CO2 <-> 2-Oxoglutarate + glyoxylate + H+  (cytosol)
   Genes: SA69_RS13965

2. glyoxalate carboligase, EC 4.1.1.47
   2 glyoxylate + H+ -> 2-Hydroxy-3-oxopropanoate + CO2  (cytosol)
   Genes: WP_001096868.1 or SA69_RS16785
   MetaNetX MNXR2736

3. hydroxypyruvate isomerase, EC 5.3.1.22
   3-hydroxypyruvate <-> 2-Hydroxy-3-oxopropanoate  (cytosol)
   Genes: SA69_RS10955 or WP_000943594.1 or SA69_RS16780
   MetaNetX MNXR3014

4. tartronate semialdehyde reductase irreversible
   2-Hydroxy-3-oxopropanoate + H+ + NADH -> D-glycerate + NAD+  (cytosol)
   Genes: (WP_000178106.1 or WP_000765815.1 or SA69_RS16775 or SA69_RS12030) or (SA69_RS16775 or WP_000765815.1 or WP_000178106.1 or SA69_RS12030)

5. Glycerate Kinase, EC 2.7.1.165, 2.7.1.31
   ATP + D-glycerate -> D-Glycerate 2-phosphate + ADP + H+  (cytosol)
   Genes: SA69_RS19850 or SA69_RS08530
   KEGG R08572; MetaNetX MNXR100329

6. tartronate semialdehyde reductase, NADP, EC 1.1.1.60
   2-Hydroxy-3-oxopropanoate + H+ + NADPH <-> D-glycerate + NADP+  (cytosol)
   Genes: (WP_000765815.1 or WP_000178106.1 or SA69_RS12030 or SA69_RS16775) or (WP_000178106.1 or WP_000765815.1 or SA69_RS16775 or SA69_RS12030)
   MetaNetX MNXR6034

7. Glyoxylate Oxidase
   glyoxylate + H2O + NAD+ -> 2 H+ + NADH + oxalate(2-)  (cytosol)
   Genes: WP_000183988.1 or WP_000153505.1 or WP_001075642.1 or WP_000985847.1 or WP_001097674.1 or SA69_RS24095
   MetaNetX MNXR100304

8. Glyoxylate synthase, reversible, EC 2.3.3.9
   CoA + H+ + L-malate <-> Acetyl-CoA + glyoxylate + H2O  (cytosol)
   Genes: 1265633.3.1715_44.peg
   MetaNetX MNXR3388

9. formamidase, EC 3.5.1.49
   Formamide + H2O -> Formate + Ammonium  (cytosol)

10. Formate Dehydrogenase, EC 1.2.1.2
   Formate + NAD+ -> CO2 + NADH  (cytosol)
   Genes: SA69_RS19245 or SA69_RS06205 or SA69_RS19250 or SA69_RS06340 or SA69_RS20940 or SA69_RS20945 or SA69_RS20950
   Rhea 15988; KEGG R00519; MetaNetX MNXR99475

11. lacaldehyde reductase (S-propane-1,2-diol forming), EC 1.1.1.77
   H+ + (S)-lactaldehyde + NADH <-> (S)-propane-1,2-diol + NAD+  (cytosol)
   Genes: (SA69_RS18200 or WP_000009261.1 or WP_000013562.1) or (SA69_RS18200 or WP_000009261.1 or WP_000013562.1)
   Rhea 15936; KEGG R02258; MetaNetX MNXR95714

12. Phosphoglycolate Phosphatase, EC 3.1.3.18
   2-phosphonatoglycolate(3-) + H2O -> glycolate + phosphate  (cytosol)
   Genes: SA69_RS28565 or WP_000359652.1
   MetaNetX MNXR4193

13. L(+)-tartrate dehydratase, EC 4.2.1.32
   L-tartrate -> H2O + Oxaloacetate  (cytosol)
   Genes: SA69_RS17145 or (SA69_RS30100 or SA69_RS17140 or SA69_RS27330)
   MetaNetX MNXR8544

Genes: SA69_RS13965, SA69_RS19245, SA69_RS06205, SA69_RS19250, SA69_RS06340, SA69_RS20940, SA69_RS20945, SA69_RS20950, WP_001096868.1, SA69_RS16785, WP_000183988.1, WP_000153505.1, WP_001075642.1, WP_000985847.1, WP_001097674.1, SA69_RS24095, 1265633.3.1715_44.peg, SA69_RS19850, SA69_RS08530, SA69_RS10955, WP_000943594.1, SA69_RS16780, SA69_RS18200, WP_000009261.1, WP_000013562.1, SA69_RS28565, WP_000359652.1, SA69_RS17145, SA69_RS30100, SA69_RS17140, SA69_RS27330, WP_000178106.1, WP_000765815.1, SA69_RS16775, SA69_RS12030

Subsystem: Glyoxylate and dicarboxylate metabolism